A KEGG organism pathway
Organism: Vibrio parahaemolyticus BB22OP (Prokaryotes > Bacteria > other Gammaproteobacteria > Vibrio)
Derived from the reference map by orthology, which does not show that the pathway is active here.

Reactions:
L-Tryptophan => Indole. L-Tryptophan + H2O <=> Indole + Pyruvate + Ammonia (R00673, EC 4.1.99.1). Catalysed by tryptophanase: VPBB_A0178.
3-Hydroxyanthranilate => Cinnavalininate. 2 3-Hydroxyanthranilate + 4 Oxygen <=> Cinnavalininate + 2 Superoxide + 2 Hydrogen peroxide + 2 H+ (R02670, EC 1.11.1.21, 1.11.1.6). Catalysed by catalase: VPBB_A0285, VPBB_A1291; catalase-peroxidase: VPBB_A0708, VPBB_A0408.
2-Oxoadipate => Glutaryl-CoA. 2-Oxoadipate + CoA + NAD+ <=> Glutaryl-CoA + CO2 + NADH + H+ (R01933, EC 1.2.1.-). Catalysed by dihydrolipoyl dehydrogenase: VPBB_2339; 2-oxoglutarate dehydrogenase E2 component (dihydrolipoamide succinyltransferase): VPBB_0805.
Crotonoyl-CoA => (S)-3-Hydroxybutanoyl-CoA. (S)-3-Hydroxybutanoyl-CoA <=> Crotonoyl-CoA + H2O (R03026, EC 4.2.1.17). Catalysed by 3-hydroxyacyl-CoA dehydrogenase / enoyl-CoA hydratase / 3-hydroxybutyryl-CoA epimerase: VPBB_2026; 3-hydroxyacyl-CoA dehydrogenase / enoyl-CoA hydratase / 3-hydroxybutyryl-CoA epimerase / enoyl-CoA isomerase: VPBB_0029.
(S)-3-Hydroxybutanoyl-CoA => Acetoacetyl-CoA. (S)-3-Hydroxybutanoyl-CoA + NAD+ <=> Acetoacetyl-CoA + NADH + H+ (R01975, EC 1.1.1.35). Catalysed by 3-hydroxyacyl-CoA dehydrogenase / enoyl-CoA hydratase / 3-hydroxybutyryl-CoA epimerase: VPBB_2026; 3-hydroxyacyl-CoA dehydrogenase / enoyl-CoA hydratase / 3-hydroxybutyryl-CoA epimerase / enoyl-CoA isomerase: VPBB_0029.
Acetoacetyl-CoA => Acetyl-CoA. 2 Acetyl-CoA <=> CoA + Acetoacetyl-CoA (R00238, EC 2.3.1.9). Catalysed by acetyl-CoA C-acetyltransferase: VPBB_A1026, VPBB_A0566, VPBB_A1104.

This pathway is Tryptophan metabolism - Vibrio parahaemolyticus BB22OP.
KEGG pathway vpb00380
Class: Metabolism > Amino acid metabolism
